Thiamine metabolism in Streptococcus mutans T4
Subsystem of AGORA2 Streptococcus mutans T4, a genome-scale metabolic model of Streptococcus mutans T4, version 2.01. It holds 6 reactions and 8 genes.

1. tRNA uracil 4-sulfurtransferase
   Adenylyl-[ThiS protein] + S-sulfanylcysteine-[IscS protein] + Nicotinamide adenine dinucleotide phosphate - reduced <=> AMP + HS-[IscS protein] + Nicotinamide adenine dinucleotide phosphate + Thiocarboxy-[ThiS protein]  (cytosol)
   Genes: 857132.3.775_21.peg

2. Thiamine-Triphosphatase, EC 3.6.1.28
   Water + thiamine(1+) triphosphate(4-) => proton + hydrogenphosphate + Thiamine diphosphate  (cytosol)
   Genes: WP_002265591.1
   KEGG R00618; MetaNetX MNXR104825

3. thiazole phosphate synthesis
   ATP + L-cysteine + 1-deoxy-D-xylulose 5-phosphate + L-tyrosine => 4-Hydroxy-benzyl alcohol + 4-Methyl-5-(2-phosphoethyl)-thiazole + L-alanine + AMP + Carbon dioxide + Water + proton + Diphosphate  (cytosol)
   Genes: unknown genes and (I6L88_RS04155 or SMU63_RS08890) and unknown gene
   MetaNetX MNXR69971

4. Thiamin Pyrophosphokinase (Ec 2.7.6.2)
   ATP + Thiamin => AMP + proton + Thiamine diphosphate  (cytosol)
   Genes: SMU63_RS07080
   KEGG R00619; MetaNetX MNXR104886

5. thiaminase, EC 3.5.99.2
   Water + Thiamin => 4-Amino-5-hydroxymethyl-2-methylpyrimidine + 4-Methyl-5-(2-hydroxyethyl)-thiazole + proton  (cytosol)
   Genes: SMU63_RS05475
   MetaNetX MNXR5106

6. thiamine-phosphate kinase, EC 2.7.4.16
   ATP + Thiamin monophosphate => ADP + Thiamine diphosphate  (cytosol)
   Genes: WP_002271088.1 or SMU63_RS04240

Genes: 857132.3.775_21.peg, WP_002265591.1, I6L88_RS04155, SMU63_RS08890, SMU63_RS07080, SMU63_RS05475, WP_002271088.1, SMU63_RS04240